Glutamate metabolism in Holdemanella biformis DSM 3989
Subsystem of MegaModel for ASV00196;seqs=148906;samples=129 from 1 members (ModelSEED/MicrobiomeNotebooks), a genome-scale metabolic model of Holdemanella biformis DSM 3989. It holds 5 reactions and 8 genes.
The model file names no subsystems; reactions are grouped by the subsystem or pathway that their identifiers have in BiGG, VMH, KEGG or MetaCyc, so a group may be only a fragment of its pathway.

reaction | equation | compartment | EC | gene rule | PMID
GLNS: Glutamine Synthetase | ATP + L-glutamate + Ammonium -> ADP + L-glutamine + H+ + phosphate | cytosol | 6.3.1.2 | 518637.5.1012_19.peg or 518637.5.1044_18.peg or 518637.5.1045_19.peg | -
GLUOX: L-Glutamate:NADP+ oxidoreductase (transaminating) | 2 L-glutamate + NADP+ <-> 2-Oxoglutarate + L-glutamine + H+ + NADPH | cytosol | 1.4.1.13 | 518637.5.peg.1047 and 518637.5.peg.1048 | -
GLUDy: glutamate dehydrogenase (NADP) | L-glutamate + H2O + NADP+ <-> 2-Oxoglutarate + H+ + NADPH + Ammonium | cytosol | 1.4.1.4 | 518637.5.79_8.peg | -
GLUSx: glutamate synthase (NADH2) | 2-Oxoglutarate + L-glutamine + H+ + NADH -> 2 L-glutamate + NAD+ | cytosol | 1.4.1.13 | 518637.5.1047_1.peg or 518637.5.1048_2.peg | -
GLUSy: glutamate synthase (NADPH) | 2-Oxoglutarate + L-glutamine + H+ + NADPH -> 2 L-glutamate + NADP+ | cytosol | 1.4.1.13 | 518637.5.peg.1047 and 518637.5.peg.1048 | -

Genes: 518637.5.1012_19.peg, 518637.5.1044_18.peg, 518637.5.1045_19.peg, 518637.5.79_8.peg, 518637.5.peg.1047, 518637.5.peg.1048, 518637.5.1047_1.peg, 518637.5.1048_2.peg